Path2Models BMID000000142641: Isoquinoline alkaloid biosynthesis
Organism: Bifidobacterium longum subsp. infantis (strain ATCC 15697 / DSM 20088 / JCM 1222 / NCTC 11817 / S12)
2 reactions and 3 genes.
The model assigns no subsystems; reactions are grouped by the KEGG pathway of their KEGG reaction, so a group may be only a fragment of its pathway. Arrows are two-way because the pipeline did not curate directions.

1. L-tyrosine:2-oxoglutarate aminotransferase (MNXR32524_i), EC 2.6.1.1, 2.6.1.5, 2.6.1.57, 2.6.1.9
   2-oxoglutarate + L-tyrosine zwitterion <=> 3-(4-hydroxyphenyl)pyruvate + L-glutamate  (intracellular)
   Genes: BLIJ_0495 or BLIJ_1484 or BLIJ_0840

2. L-Tyrosine:oxygen oxidoreductase (deaminating) (MNXR14134_i), EC 1.4.3.2
   H(+) + H2O + dioxygen + L-tyrosine zwitterion <=> H(+) + NH4(+) + 3-(4-hydroxyphenyl)pyruvate + hydrogen peroxide  (intracellular)
   Genes: BLIJ_0495 or BLIJ_0840 or BLIJ_1484